Alginate biosynthesis in an organism or community that the file does not name
Subsystem of SRR9206081.asm1 (Gibbons-Lab/2021_microbiome_course_data), a genome-scale metabolic model of an organism or community that the file does not name. It holds 4 reactions and 2 genes.
The model file names no subsystems; reactions are grouped by the subsystem or pathway that their identifiers have in BiGG, VMH, KEGG or MetaCyc, so a group may be only a fragment of its pathway.

- GDP-D-mannose + H2O + 2 NAD+ → GDP D mannuronate + 3 H+ + 2 NADH in the cytosol. GDP mannose 6 dehydrogenase, encoded by k141_26_46.
- 5 GDP D mannuronate [cytosol] + H2O [cytosol] → 5 GDP [cytosol] + 5 H+ [periplasm] + Prealginate KT2440 beta 1 4 linked copolymers of beta D mannuronic acid 5 units [periplasm]. Prealginate biosynthesis from KT2440, no gene assigned.
- 5 Acetyl-CoA [cytosol] + Prealginate KT2440 beta 1 4 linked copolymers of beta D mannuronic acid 5 units [periplasm] → Alginate 5 units of D mannuronate completelly acetylated [periplasm] + 5 CoA [cytosol]. O Acetylation of Alginate  5 units   acetyl coa dependent, encoded by k141_119_7.
- Alginate 5 units of D mannuronate completelly acetylated [periplasm] → Alginate 5 units of D mannuronate completelly acetylated [extracellular space]. Alginate secretion  AlgE dependent, no gene assigned.

Genes: k141_119_7, k141_26_46